Thiamine metabolism in Cytophaga hutchinsonii ATCC 33406
Subsystem of Cytophaga hutchinsonii ATCC 33406 (ModelSEED/ProjectNotebooks), a genome-scale metabolic model of Cytophaga hutchinsonii ATCC 33406. It holds 6 reactions and 6 genes.
The model file names no subsystems; reactions are grouped by the subsystem or pathway that their identifiers have in BiGG, VMH, KEGG or MetaCyc, so a group may be only a fragment of its pathway.

- Thiamin + ATP ⇌ Thiamine phosphate + ADP in the cytosol. ATP:thiamine phosphotransferase (EC 2.7.1.89), encoded by GAP.
- 4-Methyl-5--2-phosphoethyl-thiazole + 4-Amino-2-methyl-5-diphosphomethylpyrimidine + H+ ⇌ Thiamine phosphate + PPi in the cytosol. 2-Methyl-4-amino-5-hydroxymethylpyrimidine-diphosphate:4-methyl-5- (EC 2.5.1.3), encoded by peg_231 or peg_235.
- Thiamine phosphate + ATP ⇌ ADP + TPP in the cytosol. ATP:thiamin-phosphate phosphotransferase (EC 2.7.4.16), encoded by peg_2422.
- Pyruvate + H+ + Glyceraldehyde3-phosphate → 1-deoxy-D-xylulose5-phosphate + CO2 in the cytosol. 1-Deoxy-D-xylulose-5-phosphate pyruvate-lyase (carboxylating) (EC 2.2.1.7), encoded by peg_3470.
- Toxopyrimidine + ATP ⇌ 4-Amino-5-phosphomethyl-2-methylpyrimidine + ADP in the cytosol. ATP:4-amino-5-hydroxymethyl-2-methylpyrimidine 5-phosphotransferase (EC 2.7.1.49), encoded by peg_230.
- 4-Amino-5-phosphomethyl-2-methylpyrimidine + ATP ⇌ 4-Amino-2-methyl-5-diphosphomethylpyrimidine + ADP in the cytosol. ATP:4-amino-2-methyl-5-phosphomethylpyrimidine phosphotransferase (EC 2.7.4.7), encoded by peg_230.